One subsystem of EMBL GEMs Streptomyces alni CGMCC 4 3510, a genome-scale metabolic model of Streptomyces alni CGMCC 4 3510: 20 reactions and 21 genes.
The model file names no subsystems; reactions are grouped by the subsystem or pathway that their identifiers have in BiGG, VMH, KEGG or MetaCyc, so a group may be only a fragment of its pathway.

1. 3-hydroxyisobutyryl-CoA hydrolase, EC 3.1.2.4
   H2O + (S)-3-Hydroxyisobutyryl-CoA → CoA + H+ + 3-Hydroxy-2-methylpropanoate  (cytosol)
   Genes: WP_093715494.1 or WP_093716399.1

2. 3-hydroxyisobutyrate dehydrogenase, EC 1.1.1.35
   NAD+ + 3-Hydroxy-2-methylpropanoate → H+ + NADH + (S)-Methylmalonate semialdehyde  (cytosol)
   Genes: WP_093715341.1

3. Acetolactate synthase, EC 2.2.1.6
   H+ + 2 Pyruvate → (S)-2-Acetolactate + CO2  (cytosol)
   Genes: WP_093716120.1 and WP_093716121.1

4. Ketol-acid reductoisomerase (2,3-dihydroxy-3-methylbutanoate), EC 1.1.1.86
   (R)-2,3-Dihydroxy-3-methylbutanoate + NADP+ ⇌ (S)-2-Acetolactate + H+ + NADPH  (cytosol)
   Genes: WP_093716119.1

5. Acyl CoA dehydrogenase  isobutyryl CoA, EC 1.3.99.2
   O2 + 2 Isobutyryl-CoA → 2 H2O + 2 2-Methylprop-2-enoyl-CoA  (cytosol)
   Genes: WP_093712744.1 or WP_093717537.1

6. Dihydroxy-acid dehydratase (2,3-dihydroxy-3-methylbutanoate), EC 4.2.1.9
   (R)-2,3-Dihydroxy-3-methylbutanoate → 3-Methyl-2-oxobutanoate + H2O  (cytosol)
   Genes: WP_093717870.1

7. 2-isopropylmalate synthase, EC 2.3.3.13
   3-Methyl-2-oxobutanoate + Acetyl-CoA + H2O → 3-Carboxy-3-hydroxy-4-methylpentanoate + CoA + H+  (cytosol)
   Genes: WP_093716099.1 or WP_093717560.1

8. 2-isopropylmalate hydratase, EC 4.2.1.33
   2-Isopropylmaleate + H2O ⇌ 3-Carboxy-3-hydroxy-4-methylpentanoate  (cytosol)
   Genes: WP_093716608.1 and WP_093716609.1

9. Valine dehydrogenase, EC 1.4.1.23, 1.4.1.9
   H2O + NAD+ + L-Valine ⇌ 3-Methyl-2-oxobutanoate + H+ + NADH + Ammonium  (cytosol)
   Genes: WP_093715995.1

10. Valine transaminase, EC 2.6.1.6
   2-Oxoglutarate + L-Valine ⇌ 3-Methyl-2-oxobutanoate + L-Glutamate  (cytosol)
   Genes: WP_093711397.1 or WP_093712929.1 or WP_093716112.1

11. Isoleucine transaminase, EC 2.6.1.42
   2-Oxoglutarate + L-Isoleucine ⇌ (S)-3-Methyl-2-oxopentanoate + L-Glutamate  (cytosol)
   Genes: WP_093711397.1 or WP_093712929.1 or WP_093716112.1

12. Leucine transaminase, EC 2.6.1.67
   2-Oxoglutarate + L-Leucine ⇌ 4-Methyl-2-oxopentanoate + L-Glutamate  (cytosol)
   Genes: WP_093711397.1 or WP_093712929.1 or WP_093716112.1

13. L leucine dehydrogenase, EC 1.4.1.9
   H2O + L-Leucine + NAD+ ⇌ 4-Methyl-2-oxopentanoate + H+ + NADH + Ammonium  (cytosol)
   Genes: WP_093715995.1

14. 3-isopropylmalate dehydrogenase, EC 1.1.1.85
   3-Carboxy-2-hydroxy-4-methylpentanoate + NAD+ → 3-Carboxy-4-methyl-2-oxopentanoate + H+ + NADH  (cytosol)
   Genes: WP_093716113.1 or WP_093717111.1

15. 2-Oxo-4-methyl-3-carboxypentanoate decarboxylation, EC 1.1.1.85
   3-Carboxy-4-methyl-2-oxopentanoate + H+ → 4-Methyl-2-oxopentanoate + CO2  (cytosol)
   Genes: none (spontaneous)

16. 3-isopropylmalate dehydratase, EC 4.2.1.33
   3-Carboxy-2-hydroxy-4-methylpentanoate ⇌ 2-Isopropylmaleate + H2O  (cytosol)
   Genes: WP_093716608.1 and WP_093716609.1

17. L-threonine deaminase, EC 4.3.1.19
   L-Threonine → 2-Oxobutanoate + Ammonium  (cytosol)
   Genes: WP_093712655.1 or WP_093717439.1

18. 2-aceto-2-hydroxybutanoate synthase, EC 2.2.1.6
   2-Oxobutanoate + H+ + Pyruvate → (S)-2-Aceto-2-hydroxybutanoate + CO2  (cytosol)

19. Ketol-acid reductoisomerase (2-Acetolactate), EC 1.1.1.86
   (S)-2-Aceto-2-hydroxybutanoate + H+ + NADPH ⇌ (R)-2,3-Dihydroxy-3-methylpentanoate + NADP+  (cytosol)
   Genes: WP_093716119.1

20. Dihydroxy-acid dehydratase (2,3-dihydroxy-3-methylpentanoate), EC 4.2.1.9
   (R)-2,3-Dihydroxy-3-methylpentanoate → (S)-3-Methyl-2-oxopentanoate + H2O  (cytosol)
   Genes: WP_093717870.1

Subsystem: Valine, leucine, and isoleucine metabolism